One subsystem of 749551.3 (emmamglass/ProbioticsAndWomensHealth), a genome-scale metabolic model of Centipeda artemidis F0399: 5 reactions and 5 genes.
The model file names no subsystems; reactions are grouped by the subsystem or pathway that their identifiers have in BiGG, VMH, KEGG or MetaCyc, so a group may be only a fragment of its pathway.
Gene identifiers with a prefix, such as ful:C4N20_08085, appear to be sequence matches in KEGG and can belong to other species.

1. alpha-Aminopropiononitrile aminohydrolase, EC 3.5.5.1
   alpha-Aminopropiononitrile + 2 H2O + H+ ⇌ NH3 + D-Alanine  (cytosol)
   Genes: ful:C4N20_08085

2. gamma-Amino-gamma-cyanobutanoate aminohydrolase, EC 3.5.5.1
   4-Amino-4-cyanobutanoic acid + 2 H2O ⇌ NH3 + D-Glutamate  (cytosol)
   Genes: ful:C4N20_08085

3. (R)-Prunasin beta-D-glucohydrolase, EC 3.2.1.118
   H2O + (R)-Prunasin ⇌ Mandelonitrile + ALPHA-D-GLUCOSE  (cytosol)
   Genes: lxy:O159_27230 or now:GBF35_11770 or noa:BKM31_32915

4. amygdalin beta-glucosidase, EC 3.2.1.117
   (R)-Prunasin + ALPHA-D-GLUCOSE ⇌ (R)-Amygdalin + H2O  (cytosol)
   Genes: lxy:O159_27230 or now:GBF35_11770 or noa:BKM31_32915

5. (5-Glutamyl)-peptide:amino-acid 5-glutamyltransferase, EC 2.3.2.2
   L-3-Cyanoalanine + L-Glutamate ⇌ gamma-Glutamyl-beta-cyanoalanine + H2O  (cytosol)
   Genes: hpaz:K756_11830

Genes: ful:C4N20_08085, lxy:O159_27230, now:GBF35_11770, noa:BKM31_32915, hpaz:K756_11830

Subsystem: Cyanoamino acid metabolism